One subsystem of L_lactis_NZ9000 (DriesClose/Validation-PaRMMoSaHN), a genome-scale metabolic model of an organism or community that the file does not name: 22 reactions and 4 genes.

- ATP + L-Aspartate ⇌ ADP + 4-Phospho-L-aspartate in the cytosol. ATP:L-aspartate 4-phosphotransferase (EC 2.7.2.4), encoded by KDHFCO_09420. KEGG R00480; MetaNetX MNXR96085.
- Phosphate + NADP + L-Aspartate4-semialdehyde ⇌ H+ + NADPH + 4-Phospho-L-aspartate in the cytosol. L-Aspartate-4-semialdehyde:NADP+ oxidoreductase (phosphorylating) (EC 1.2.1.11), encoded by KDHFCO_04565. KEGG R02291; MetaNetX MNXR96039.
- CoA + 3-Oxoadipyl-CoA → Acetyl-CoA + Succinyl-CoA in the cytosol. Succinyl-CoA:acetyl-CoA C-acyltransferase (EC 2.3.1.9, 2.3.1.16), encoded by KDHFCO_04870. KEGG R00829; MetaNetX MNXR94967.
- Acetyl-CoA + Propionyl-CoA ⇌ CoA + 2-Methylacetoacetyl-CoA in the cytosol. acetyl-CoA:propanoyl-CoA 2-C-acetyltransferase (EC 2.3.1.9, 2.3.1.16), encoded by KDHFCO_04870. KEGG R00927; MetaNetX MNXR95195.
- Acetyl-CoA + Butyryl-CoA ⇌ CoA + 3-Oxohexanoyl-CoA in the cytosol. butanoyl-CoA:acetyl-CoA C-butanoyltransferase (EC 2.3.1.9, 2.3.1.16), encoded by KDHFCO_04870. KEGG R01177; MetaNetX MNXR95196.
- Acetyl-CoA + Octanoyl-CoA ⇌ CoA + 3-Oxodecanoyl-CoA in the cytosol. Octanoyl-CoA:acetyl-CoA C-acyltransferase (EC 2.3.1.9, 2.3.1.16), encoded by KDHFCO_04870. KEGG R03778; MetaNetX MNXR95198.
- Acetyl-CoA + Myristoyl-CoA ⇌ CoA + 3-Oxopalmitoyl-CoA in the cytosol. myristoyl-CoA:acetylCoA C-myristoyltransferase (EC 2.3.1.9, 2.3.1.16), encoded by KDHFCO_04870. KEGG R03991; MetaNetX MNXR95203.
- Acetyl-CoA + Decanoyl-CoA ⇌ CoA + 3-Oxododecanoyl-CoA in the cytosol. Decanoyl-CoA:acetyl-CoA C-acyltransferase (EC 2.3.1.9, 2.3.1.16), encoded by KDHFCO_04870. KEGG R04742; MetaNetX MNXR95200.
- Acetyl-CoA + Hexanoyl-CoA ⇌ CoA + 3-Oxooctanoyl-CoA in the cytosol. Hexanoyl-CoA:acetyl-CoA C-acyltransferase (EC 2.3.1.9, 2.3.1.16), encoded by KDHFCO_04870. KEGG R04747; MetaNetX MNXR109092.
- CoA + Benzoyl acetyl-CoA ⇌ H+ + Acetyl-CoA + Benzoyl-CoA in the cytosol. rxn03796 (EC 2.3.1.9, 2.3.1.16), encoded by KDHFCO_04870. KEGG R05506; MetaNetX MNXR109642.
- Acetyl-CoA + Acyl-CoA ⇌ CoA + 3-Oxoacyl-CoA in the cytosol. Acyl-CoA:acetyl-CoA C-acyltransferase (EC 2.3.1.9, 2.3.1.16), encoded by KDHFCO_04870. KEGG R00391; MetaNetX MNXR100928.
- Acetyl-CoA + Lauroyl-CoA ⇌ CoA + 3-Oxotetradecanoyl-CoA in the cytosol. Lauroyl-CoA:acetyl-CoA C-acyltransferase (EC 2.3.1.9, 2.3.1.16), encoded by KDHFCO_04870. KEGG R03858; MetaNetX MNXR95201.
- Acetyl-CoA + OPC6-CoA ⇌ CoA + 3-Oxo-OPC8-CoA in the cytosol. rxn07681 (EC 2.3.1.9, 2.3.1.16), encoded by KDHFCO_04870. KEGG R07891; MetaNetX MNXR111474.
- Acetyl-CoA + OPC4-CoA ⇌ CoA + 3-Oxo-OPC6-CoA in the cytosol. rxn07685 (EC 2.3.1.9, 2.3.1.16), encoded by KDHFCO_04870. KEGG R07895; MetaNetX MNXR111478.
- Acetyl-CoA + (+)-7-Isojasmonic acid CoA ⇌ CoA + 3-Oxo-OPC4-CoA in the cytosol. rxn07689 (EC 2.3.1.9, 2.3.1.16), encoded by KDHFCO_04870. KEGG R07899; MetaNetX MNXR111482.
- Acetyl-CoA + (4Z,7Z,10Z,13Z,16Z,19Z)-Docosahexaenoyl-CoA ⇌ CoA + (6Z,9Z,12Z,15Z,18Z,21Z)-3-Oxotetracosahexa-6,9,12,15,18,21-enoyl-CoA in the cytosol. rxn07727 (EC 2.3.1.9, 2.3.1.16), encoded by KDHFCO_04870. KEGG R07937; MetaNetX MNXR111520.
- Acetyl-CoA + (4Z,7Z,10Z,13Z,16Z)-Docosapentaenoyl-CoA ⇌ CoA + (6Z,9Z,12Z,15Z,18Z)-3-Oxotetracosapenta-6,9,12,15,18-enoyl-CoA in the cytosol. rxn07743 (EC 2.3.1.9, 2.3.1.16), encoded by KDHFCO_04870. KEGG R07953; MetaNetX MNXR111536.
- CoA + 7-Methyl-3-oxo-6-octenoyl-CoA ⇌ Acetyl-CoA + 5-Methylhex-4-enoyl-CoA in the cytosol. 7-methyl-3-oxo-6-octenoyl-CoA:acetyl-CoA C-acyltransferase (EC 2.3.1.9, 2.3.1.16), encoded by KDHFCO_04870. KEGG R08091; MetaNetX MNXR111670.
- CoA + 5-Methyl-3-oxo-4-hexenoyl-CoA ⇌ H+ + Acetyl-CoA + Dimethylacryloyl-CoA in the cytosol. 3-methylcrotonyl-CoA:acetyl-CoA C-acyltransferase (EC 2.3.1.9, 2.3.1.16), encoded by KDHFCO_04870. KEGG R08095; MetaNetX MNXR111674.
- CoA + 3alpha,7alpha-Dihydroxy-5beta-24-oxocholestanoyl-CoA → Propionyl-CoA + Chenodeoxyglycocholoyl-CoA in the cytosol. acetyl-CoA C-acyltransferase, putative / 3-ketoacyl-CoA thiolase, putative (EC 2.3.1.9, 2.3.1.16), encoded by KDHFCO_04870.
- CoA + 3-Oxostearoyl-CoA → H+ + Acetyl-CoA + Palmitoyl-CoA in the cytosol. 3-ketoacyl-CoA thiolase (EC 2.3.1.9, 2.3.1.16), encoded by KDHFCO_04870.
- NAD + (2R)-3-hydroxy-2-methylpropanoate ⇌ H+ + NADH + (2S)-2-methyl-3-oxopropanoate in the cytosol. 3-Hydroxy-2-methylpropanoate:NAD+ oxidoreductase (EC 1.1.1.31), encoded by KDHFCO_12975.

Genes: KDHFCO_09420, KDHFCO_04870, KDHFCO_04565, KDHFCO_12975

Subsystem: platensimycin biosynthesis